Metabolic pathways - Camelus bactrianus (Bactrian camel) (part 1 of 14)
KEGG pathway cbai01100
Organism: Camelus bactrianus (Bactrian camel) (Eukaryotes > Animals > Mammals > Artiodactyla)
Projected from a reference pathway through KEGG orthologs, so not all of it need apply to this organism.
Class: Pathway map

Fatty acid biosynthesis, elongation (module M00083, complete in this genome)
1) Acetyl-[acyl-carrier protein] + Malonyl-[acyl-carrier protein] <=> Acetoacetyl-[acp]. Acetyl-[acyl-carrier protein] + Malonyl-[acyl-carrier protein] <=> Acetoacetyl-[acp] + CO2 + Acyl-carrier protein (R04355, EC 2.3.1.179, 2.3.1.85). Catalysed by fatty acid synthase, animal type: FASN (105065535); 3-oxoacyl-[acyl-carrier-protein] synthase II: OXSM (105063272).
2) Acetoacetyl-[acp] <=> (3R)-3-Hydroxybutanoyl-[acyl-carrier protein]. (3R)-3-Hydroxybutanoyl-[acyl-carrier protein] + NADP+ <=> Acetoacetyl-[acp] + NADPH + H+ (R04533, EC 2.3.1.85, 1.1.1.-). Catalysed by fatty acid synthase, animal type: FASN; carbonyl reductase 4 / 3-oxoacyl-[acyl-carrier protein] reductase beta subunit: CBR4 (105073355).
3) (3R)-3-Hydroxybutanoyl-[acyl-carrier protein] <=> But-2-enoyl-[acyl-carrier protein]. (3R)-3-Hydroxybutanoyl-[acyl-carrier protein] <=> But-2-enoyl-[acyl-carrier protein] + H2O (R04428, EC 2.3.1.85). Catalysed by fatty acid synthase, animal type: FASN.
4) But-2-enoyl-[acyl-carrier protein] <=> Butyryl-[acp]. Butyryl-[acp] + NADP+ <=> But-2-enoyl-[acyl-carrier protein] + NADPH + H+ (R04430, EC 2.3.1.85, 1.3.1.-). Catalysed by fatty acid synthase, animal type: FASN; mitochondrial enoyl-[acyl-carrier protein] reductase / trans-2-enoyl-CoA reductase: MECR (105063405).
5) Butyryl-[acp] + Malonyl-[acyl-carrier protein] <=> 3-Oxohexanoyl-[acp]. Butyryl-[acp] + Malonyl-[acyl-carrier protein] <=> 3-Oxohexanoyl-[acp] + CO2 + Acyl-carrier protein (R04952, EC 2.3.1.179, 2.3.1.85). Catalysed by fatty acid synthase, animal type: FASN; 3-oxoacyl-[acyl-carrier-protein] synthase II: OXSM.
6) 3-Oxohexanoyl-[acp] <=> (3R)-3-Hydroxyhexanoyl-[acyl-carrier protein]. (3R)-3-Hydroxyhexanoyl-[acyl-carrier protein] + NADP+ <=> 3-Oxohexanoyl-[acp] + NADPH + H+ (R04953, EC 2.3.1.85, 1.1.1.-). Catalysed by fatty acid synthase, animal type: FASN; carbonyl reductase 4 / 3-oxoacyl-[acyl-carrier protein] reductase beta subunit: CBR4.
7) (3R)-3-Hydroxyhexanoyl-[acyl-carrier protein] <=> trans-Hex-2-enoyl-[acp]. (3R)-3-Hydroxyhexanoyl-[acyl-carrier protein] <=> trans-Hex-2-enoyl-[acp] + H2O (R04954, EC 2.3.1.85). Catalysed by fatty acid synthase, animal type: FASN.
8) trans-Hex-2-enoyl-[acp] <=> Hexanoyl-[acp]. Hexanoyl-[acp] + NADP+ <=> trans-Hex-2-enoyl-[acp] + NADPH + H+ (R04956, EC 2.3.1.85, 1.3.1.-). Catalysed by fatty acid synthase, animal type: FASN; mitochondrial enoyl-[acyl-carrier protein] reductase / trans-2-enoyl-CoA reductase: MECR.
9) Hexanoyl-[acp] + Malonyl-[acyl-carrier protein] <=> 3-Oxooctanoyl-[acp]. Hexanoyl-[acp] + Malonyl-[acyl-carrier protein] <=> 3-Oxooctanoyl-[acp] + CO2 + Acyl-carrier protein (R04957, EC 2.3.1.179, 2.3.1.85). Catalysed by fatty acid synthase, animal type: FASN; 3-oxoacyl-[acyl-carrier-protein] synthase II: OXSM.
10) 3-Oxooctanoyl-[acp] <=> (3R)-3-Hydroxyoctanoyl-[acyl-carrier protein]. (3R)-3-Hydroxyoctanoyl-[acyl-carrier protein] + NADP+ <=> 3-Oxooctanoyl-[acp] + NADPH + H+ (R04536, EC 2.3.1.85, 1.1.1.-). Catalysed by fatty acid synthase, animal type: FASN; carbonyl reductase 4 / 3-oxoacyl-[acyl-carrier protein] reductase beta subunit: CBR4.
11) (3R)-3-Hydroxyoctanoyl-[acyl-carrier protein] <=> trans-Oct-2-enoyl-[acp]. (3R)-3-Hydroxyoctanoyl-[acyl-carrier protein] <=> trans-Oct-2-enoyl-[acp] + H2O (R04537, EC 2.3.1.85). Catalysed by fatty acid synthase, animal type: FASN.
12) trans-Oct-2-enoyl-[acp] <=> Octanoyl-[acp]. Octanoyl-[acp] + NADP+ <=> trans-Oct-2-enoyl-[acp] + NADPH + H+ (R04959, EC 2.3.1.85, 1.3.1.-). Catalysed by fatty acid synthase, animal type: FASN; mitochondrial enoyl-[acyl-carrier protein] reductase / trans-2-enoyl-CoA reductase: MECR.
13) Octanoyl-[acp] + Malonyl-[acyl-carrier protein] <=> 3-Oxodecanoyl-[acp]. Octanoyl-[acp] + Malonyl-[acyl-carrier protein] <=> 3-Oxodecanoyl-[acp] + CO2 + Acyl-carrier protein (R04960, EC 2.3.1.179, 2.3.1.85). Catalysed by fatty acid synthase, animal type: FASN; 3-oxoacyl-[acyl-carrier-protein] synthase II: OXSM.
14) 3-Oxodecanoyl-[acp] <=> (3R)-3-Hydroxydecanoyl-[acyl-carrier protein]. (3R)-3-Hydroxydecanoyl-[acyl-carrier protein] + NADP+ <=> 3-Oxodecanoyl-[acp] + NADPH (R04534, EC 2.3.1.85, 1.1.1.-). Catalysed by fatty acid synthase, animal type: FASN; carbonyl reductase 4 / 3-oxoacyl-[acyl-carrier protein] reductase beta subunit: CBR4.
15) (3R)-3-Hydroxydecanoyl-[acyl-carrier protein] <=> trans-Dec-2-enoyl-[acp]. (3R)-3-Hydroxydecanoyl-[acyl-carrier protein] <=> trans-Dec-2-enoyl-[acp] + H2O (R04535, EC 2.3.1.85). Catalysed by fatty acid synthase, animal type: FASN.
16) trans-Dec-2-enoyl-[acp] <=> Decanoyl-[acp]. Decanoyl-[acp] + NADP+ <=> trans-Dec-2-enoyl-[acp] + NADPH + H+ (R04962, EC 2.3.1.85, 1.3.1.-). Catalysed by fatty acid synthase, animal type: FASN; mitochondrial enoyl-[acyl-carrier protein] reductase / trans-2-enoyl-CoA reductase: MECR.
17) Decanoyl-[acp] + Malonyl-[acyl-carrier protein] <=> 3-Oxododecanoyl-[acp]. Decanoyl-[acp] + Malonyl-[acyl-carrier protein] <=> 3-Oxododecanoyl-[acp] + CO2 + Acyl-carrier protein (R04963, EC 2.3.1.179, 2.3.1.85). Catalysed by fatty acid synthase, animal type: FASN; 3-oxoacyl-[acyl-carrier-protein] synthase II: OXSM.
18) 3-Oxododecanoyl-[acp] <=> (3R)-3-Hydroxydodecanoyl-[acyl-carrier protein]. (3R)-3-Hydroxydodecanoyl-[acyl-carrier protein] + NADP+ <=> 3-Oxododecanoyl-[acp] + NADPH + H+ (R04964, EC 2.3.1.85, 1.1.1.-). Catalysed by fatty acid synthase, animal type: FASN; carbonyl reductase 4 / 3-oxoacyl-[acyl-carrier protein] reductase beta subunit: CBR4.
19) (3R)-3-Hydroxydodecanoyl-[acyl-carrier protein] <=> trans-Dodec-2-enoyl-[acp]. (3R)-3-Hydroxydodecanoyl-[acyl-carrier protein] <=> trans-Dodec-2-enoyl-[acp] + H2O (R04965, EC 2.3.1.85). Catalysed by fatty acid synthase, animal type: FASN.
20) trans-Dodec-2-enoyl-[acp] <=> Dodecanoyl-[acyl-carrier protein]. Dodecanoyl-[acyl-carrier protein] + NADP+ <=> trans-Dodec-2-enoyl-[acp] + NADPH + H+ (R04725, EC 2.3.1.85, 1.3.1.-). Catalysed by fatty acid synthase, animal type: FASN; mitochondrial enoyl-[acyl-carrier protein] reductase / trans-2-enoyl-CoA reductase: MECR.
21) Dodecanoyl-[acyl-carrier protein] + Malonyl-[acyl-carrier protein] <=> 3-Oxotetradecanoyl-[acp]. Dodecanoyl-[acyl-carrier protein] + Malonyl-[acyl-carrier protein] <=> 3-Oxotetradecanoyl-[acp] + CO2 + Acyl-carrier protein (R04726, EC 2.3.1.179, 2.3.1.85). Catalysed by fatty acid synthase, animal type: FASN; 3-oxoacyl-[acyl-carrier-protein] synthase II: OXSM.
22) 3-Oxotetradecanoyl-[acp] <=> (3R)-3-Hydroxytetradecanoyl-[acyl-carrier protein]. (3R)-3-Hydroxytetradecanoyl-[acyl-carrier protein] + NADP+ <=> 3-Oxotetradecanoyl-[acp] + NADPH + H+ (R04566, EC 2.3.1.85, 1.1.1.-). Catalysed by fatty acid synthase, animal type: FASN; carbonyl reductase 4 / 3-oxoacyl-[acyl-carrier protein] reductase beta subunit: CBR4.
23) (3R)-3-Hydroxytetradecanoyl-[acyl-carrier protein] <=> trans-Tetradec-2-enoyl-[acp]. (3R)-3-Hydroxytetradecanoyl-[acyl-carrier protein] <=> trans-Tetradec-2-enoyl-[acp] + H2O (R04568, EC 2.3.1.85). Catalysed by fatty acid synthase, animal type: FASN.
24) trans-Tetradec-2-enoyl-[acp] <=> Tetradecanoyl-[acp]. Tetradecanoyl-[acp] + NADP+ <=> trans-Tetradec-2-enoyl-[acp] + NADPH + H+ (R04967, EC 2.3.1.85, 1.3.1.-). Catalysed by fatty acid synthase, animal type: FASN; mitochondrial enoyl-[acyl-carrier protein] reductase / trans-2-enoyl-CoA reductase: MECR.
25) Tetradecanoyl-[acp] + Malonyl-[acyl-carrier protein] <=> 3-Oxohexadecanoyl-[acp]. Tetradecanoyl-[acp] + Malonyl-[acyl-carrier protein] <=> 3-Oxohexadecanoyl-[acp] + CO2 + Acyl-carrier protein (R04968, EC 2.3.1.179, 2.3.1.85). Catalysed by fatty acid synthase, animal type: FASN; 3-oxoacyl-[acyl-carrier-protein] synthase II: OXSM.
26) 3-Oxohexadecanoyl-[acp] <=> (3R)-3-Hydroxypalmitoyl-[acyl-carrier protein]. (3R)-3-Hydroxypalmitoyl-[acyl-carrier protein] + NADP+ <=> 3-Oxohexadecanoyl-[acp] + NADPH + H+ (R04543, EC 2.3.1.85, 1.1.1.-). Catalysed by fatty acid synthase, animal type: FASN; carbonyl reductase 4 / 3-oxoacyl-[acyl-carrier protein] reductase beta subunit: CBR4.
27) (3R)-3-Hydroxypalmitoyl-[acyl-carrier protein] <=> trans-Hexadec-2-enoyl-[acp]. (3R)-3-Hydroxypalmitoyl-[acyl-carrier protein] <=> trans-Hexadec-2-enoyl-[acp] + H2O (R04544, EC 2.3.1.85). Catalysed by fatty acid synthase, animal type: FASN.
28) trans-Hexadec-2-enoyl-[acp] <=> Hexadecanoyl-[acp]. Hexadecanoyl-[acp] + NADP+ <=> trans-Hexadec-2-enoyl-[acp] + NADPH + H+ (R04970, EC 2.3.1.85, 1.3.1.-). Catalysed by fatty acid synthase, animal type: FASN; mitochondrial enoyl-[acyl-carrier protein] reductase / trans-2-enoyl-CoA reductase: MECR.

beta-Oxidation (module M00087, complete in this genome)
1) Palmitoyl-CoA <=> trans-Hexadec-2-enoyl-CoA. Palmitoyl-CoA + FAD <=> trans-Hexadec-2-enoyl-CoA + FADH2 (R01279, EC 1.3.3.6, 1.3.8.7, 1.3.8.8, 1.3.8.9). Catalysed by acyl-CoA oxidase: ACOX1 (105065635), ACOX3 (105072610); acyl-CoA dehydrogenase: ACADM (105075526); long-chain-acyl-CoA dehydrogenase: ACADL (105072946); very long chain acyl-CoA dehydrogenase: ACADVL (105077481).
2) trans-Hexadec-2-enoyl-CoA <=> (S)-3-Hydroxyhexadecanoyl-CoA. (S)-3-Hydroxyhexadecanoyl-CoA <=> trans-Hexadec-2-enoyl-CoA + H2O (R04738, EC 4.2.1.17). Catalysed by enoyl-CoA hydratase: ECHS1 (105066949); enoyl-CoA hydratase / 3-hydroxyacyl-CoA dehydrogenase / 3,2-trans-enoyl-CoA isomerase: EHHADH (105072312); enoyl-CoA hydratase / long-chain 3-hydroxyacyl-CoA dehydrogenase: HADHA (105063860).
3) (S)-3-Hydroxyhexadecanoyl-CoA <=> 3-Oxopalmitoyl-CoA. (S)-3-Hydroxyhexadecanoyl-CoA + NAD+ <=> 3-Oxopalmitoyl-CoA + NADH + H+ (R04737, EC 1.1.1.211, 1.1.1.35). Catalysed by 3-hydroxyacyl-CoA dehydrogenase: HADH (105067990); enoyl-CoA hydratase / 3-hydroxyacyl-CoA dehydrogenase / 3,2-trans-enoyl-CoA isomerase: EHHADH; enoyl-CoA hydratase / long-chain 3-hydroxyacyl-CoA dehydrogenase: HADHA.
4) 3-Oxopalmitoyl-CoA <=> Tetradecanoyl-CoA + Acetyl-CoA. Tetradecanoyl-CoA + Acetyl-CoA <=> CoA + 3-Oxopalmitoyl-CoA (R03991, EC 2.3.1.16). Catalysed by acetyl-CoA acyltransferase 2: ACAA2 (105073958); acetyl-CoA acyltransferase: HADHB (105063858); acetyl-CoA acyltransferase 1: ACAA1 (105061727).
5) Tetradecanoyl-CoA <=> trans-Tetradec-2-enoyl-CoA. Tetradecanoyl-CoA + FAD <=> trans-Tetradec-2-enoyl-CoA + FADH2 (R03990, EC 1.3.3.6, 1.3.8.7, 1.3.8.8, 1.3.8.9). Catalysed by acyl-CoA oxidase: ACOX1, ACOX3; acyl-CoA dehydrogenase: ACADM; long-chain-acyl-CoA dehydrogenase: ACADL; very long chain acyl-CoA dehydrogenase: ACADVL.
6) trans-Tetradec-2-enoyl-CoA <=> (S)-3-Hydroxytetradecanoyl-CoA. (S)-3-Hydroxytetradecanoyl-CoA <=> trans-Tetradec-2-enoyl-CoA + H2O (R04740, EC 4.2.1.17). Catalysed by enoyl-CoA hydratase: ECHS1; enoyl-CoA hydratase / 3-hydroxyacyl-CoA dehydrogenase / 3,2-trans-enoyl-CoA isomerase: EHHADH; enoyl-CoA hydratase / long-chain 3-hydroxyacyl-CoA dehydrogenase: HADHA.
7) (S)-3-Hydroxytetradecanoyl-CoA <=> 3-Oxotetradecanoyl-CoA. (S)-3-Hydroxytetradecanoyl-CoA + NAD+ <=> 3-Oxotetradecanoyl-CoA + NADH (R04739, EC 1.1.1.211, 1.1.1.35). Catalysed by 3-hydroxyacyl-CoA dehydrogenase: HADH; enoyl-CoA hydratase / 3-hydroxyacyl-CoA dehydrogenase / 3,2-trans-enoyl-CoA isomerase: EHHADH; enoyl-CoA hydratase / long-chain 3-hydroxyacyl-CoA dehydrogenase: HADHA.
8) 3-Oxotetradecanoyl-CoA <=> Lauroyl-CoA + Acetyl-CoA. Lauroyl-CoA + Acetyl-CoA <=> CoA + 3-Oxotetradecanoyl-CoA (R03858, EC 2.3.1.16). Catalysed by acetyl-CoA acyltransferase 2: ACAA2; acetyl-CoA acyltransferase: HADHB; acetyl-CoA acyltransferase 1: ACAA1.
9) Lauroyl-CoA <=> 2-trans-Dodecenoyl-CoA. Lauroyl-CoA + FAD <=> 2-trans-Dodecenoyl-CoA + FADH2 (R03857, EC 1.3.3.6, 1.3.8.7, 1.3.8.8). Catalysed by acyl-CoA oxidase: ACOX1, ACOX3; acyl-CoA dehydrogenase: ACADM; long-chain-acyl-CoA dehydrogenase: ACADL.
10) 2-trans-Dodecenoyl-CoA <=> (S)-3-Hydroxydodecanoyl-CoA. (S)-3-Hydroxydodecanoyl-CoA <=> 2-trans-Dodecenoyl-CoA + H2O (R04170, EC 4.2.1.17). Catalysed by enoyl-CoA hydratase: ECHS1; enoyl-CoA hydratase / 3-hydroxyacyl-CoA dehydrogenase / 3,2-trans-enoyl-CoA isomerase: EHHADH; enoyl-CoA hydratase / long-chain 3-hydroxyacyl-CoA dehydrogenase: HADHA.
11) (S)-3-Hydroxydodecanoyl-CoA <=> 3-Oxododecanoyl-CoA. (S)-3-Hydroxydodecanoyl-CoA + NAD+ <=> 3-Oxododecanoyl-CoA + NADH + H+ (R04741, EC 1.1.1.211, 1.1.1.35). Catalysed by 3-hydroxyacyl-CoA dehydrogenase: HADH; enoyl-CoA hydratase / 3-hydroxyacyl-CoA dehydrogenase / 3,2-trans-enoyl-CoA isomerase: EHHADH; enoyl-CoA hydratase / long-chain 3-hydroxyacyl-CoA dehydrogenase: HADHA.
12) 3-Oxododecanoyl-CoA <=> Decanoyl-CoA + Acetyl-CoA. Decanoyl-CoA + Acetyl-CoA <=> CoA + 3-Oxododecanoyl-CoA (R04742, EC 2.3.1.16). Catalysed by acetyl-CoA acyltransferase 2: ACAA2; acetyl-CoA acyltransferase: HADHB; acetyl-CoA acyltransferase 1: ACAA1.
13) Decanoyl-CoA <=> trans-Dec-2-enoyl-CoA. Decanoyl-CoA + FAD <=> trans-Dec-2-enoyl-CoA + FADH2 (R04754, EC 1.3.3.6, 1.3.8.7, 1.3.8.8). Catalysed by acyl-CoA oxidase: ACOX1, ACOX3; acyl-CoA dehydrogenase: ACADM; long-chain-acyl-CoA dehydrogenase: ACADL.
14) trans-Dec-2-enoyl-CoA <=> (S)-Hydroxydecanoyl-CoA. (S)-Hydroxydecanoyl-CoA <=> trans-Dec-2-enoyl-CoA + H2O (R04744, EC 4.2.1.17). Catalysed by enoyl-CoA hydratase: ECHS1; enoyl-CoA hydratase / 3-hydroxyacyl-CoA dehydrogenase / 3,2-trans-enoyl-CoA isomerase: EHHADH; enoyl-CoA hydratase / long-chain 3-hydroxyacyl-CoA dehydrogenase: HADHA.
15) (S)-Hydroxydecanoyl-CoA <=> 3-Oxodecanoyl-CoA. (S)-Hydroxydecanoyl-CoA + NAD+ <=> 3-Oxodecanoyl-CoA + NADH + H+ (R04743, EC 1.1.1.211, 1.1.1.35). Catalysed by 3-hydroxyacyl-CoA dehydrogenase: HADH; enoyl-CoA hydratase / 3-hydroxyacyl-CoA dehydrogenase / 3,2-trans-enoyl-CoA isomerase: EHHADH; enoyl-CoA hydratase / long-chain 3-hydroxyacyl-CoA dehydrogenase: HADHA.
16) 3-Oxodecanoyl-CoA <=> Octanoyl-CoA + Acetyl-CoA. Octanoyl-CoA + Acetyl-CoA <=> CoA + 3-Oxodecanoyl-CoA (R03778, EC 2.3.1.16). Catalysed by acetyl-CoA acyltransferase 2: ACAA2; acetyl-CoA acyltransferase: HADHB; acetyl-CoA acyltransferase 1: ACAA1.
17) Octanoyl-CoA <=> trans-Oct-2-enoyl-CoA. Octanoyl-CoA + FAD <=> trans-Oct-2-enoyl-CoA + FADH2 (R03777, EC 1.3.3.6, 1.3.8.7, 1.3.8.8). Catalysed by acyl-CoA oxidase: ACOX1, ACOX3; acyl-CoA dehydrogenase: ACADM; long-chain-acyl-CoA dehydrogenase: ACADL.
18) trans-Oct-2-enoyl-CoA <=> (S)-3-Hydroxyoctanoyl-CoA. (S)-3-Hydroxyoctanoyl-CoA <=> trans-Oct-2-enoyl-CoA + H2O (R04746, EC 4.2.1.17). Catalysed by enoyl-CoA hydratase: ECHS1; enoyl-CoA hydratase / 3-hydroxyacyl-CoA dehydrogenase / 3,2-trans-enoyl-CoA isomerase: EHHADH; enoyl-CoA hydratase / long-chain 3-hydroxyacyl-CoA dehydrogenase: HADHA.
19) (S)-3-Hydroxyoctanoyl-CoA <=> 3-Oxooctanoyl-CoA. (S)-3-Hydroxyoctanoyl-CoA + NAD+ <=> 3-Oxooctanoyl-CoA + NADH + H+ (R04745, EC 1.1.1.211, 1.1.1.35). Catalysed by 3-hydroxyacyl-CoA dehydrogenase: HADH; enoyl-CoA hydratase / 3-hydroxyacyl-CoA dehydrogenase / 3,2-trans-enoyl-CoA isomerase: EHHADH; enoyl-CoA hydratase / long-chain 3-hydroxyacyl-CoA dehydrogenase: HADHA.
20) 3-Oxooctanoyl-CoA <=> Hexanoyl-CoA + Acetyl-CoA. Hexanoyl-CoA + Acetyl-CoA <=> CoA + 3-Oxooctanoyl-CoA (R04747, EC 2.3.1.16). Catalysed by acetyl-CoA acyltransferase 2: ACAA2; acetyl-CoA acyltransferase: HADHB; acetyl-CoA acyltransferase 1: ACAA1.
21) Hexanoyl-CoA <=> trans-Hex-2-enoyl-CoA. Hexanoyl-CoA + FAD <=> trans-Hex-2-enoyl-CoA + FADH2 (R04751, EC 1.3.3.6, 1.3.8.1, 1.3.8.5, 1.3.8.7, 1.3.8.8). Catalysed by acyl-CoA oxidase: ACOX1, ACOX3; butyryl-CoA dehydrogenase: ACADS (105080697); acyl-CoA dehydrogenase: ACADM; long-chain-acyl-CoA dehydrogenase: ACADL; short-chain 2-methylacyl-CoA dehydrogenase: ACADSB (105067638).
22) trans-Hex-2-enoyl-CoA <=> (S)-Hydroxyhexanoyl-CoA. (S)-Hydroxyhexanoyl-CoA <=> trans-Hex-2-enoyl-CoA + H2O (R04749, EC 4.2.1.17). Catalysed by enoyl-CoA hydratase: ECHS1; enoyl-CoA hydratase / 3-hydroxyacyl-CoA dehydrogenase / 3,2-trans-enoyl-CoA isomerase: EHHADH; enoyl-CoA hydratase / long-chain 3-hydroxyacyl-CoA dehydrogenase: HADHA.
23) (S)-Hydroxyhexanoyl-CoA <=> 3-Oxohexanoyl-CoA. (S)-Hydroxyhexanoyl-CoA + NAD+ <=> 3-Oxohexanoyl-CoA + NADH + H+ (R04748, EC 1.1.1.211, 1.1.1.35). Catalysed by 3-hydroxyacyl-CoA dehydrogenase: HADH; enoyl-CoA hydratase / 3-hydroxyacyl-CoA dehydrogenase / 3,2-trans-enoyl-CoA isomerase: EHHADH; enoyl-CoA hydratase / long-chain 3-hydroxyacyl-CoA dehydrogenase: HADHA.
24) 3-Oxohexanoyl-CoA <=> Butanoyl-CoA + Acetyl-CoA. Acetyl-CoA + Butanoyl-CoA <=> CoA + 3-Oxohexanoyl-CoA (R01177, EC 2.3.1.16, 2.3.1.9). Catalysed by acetyl-CoA C-acetyltransferase: ACAT1 (105069025), ACAT2 (105077364); acetyl-CoA acyltransferase 2: ACAA2; acetyl-CoA acyltransferase: HADHB; acetyl-CoA acyltransferase 1: ACAA1.
25) Butanoyl-CoA <=> Crotonoyl-CoA. Butanoyl-CoA + FAD <=> FADH2 + Crotonoyl-CoA (R01175, EC 1.3.3.6, 1.3.8.1, 1.3.8.7). Catalysed by acyl-CoA oxidase: ACOX1, ACOX3; butyryl-CoA dehydrogenase: ACADS; acyl-CoA dehydrogenase: ACADM; short-chain 2-methylacyl-CoA dehydrogenase: ACADSB.
26) Crotonoyl-CoA <=> (S)-3-Hydroxybutanoyl-CoA. (S)-3-Hydroxybutanoyl-CoA <=> Crotonoyl-CoA + H2O (R03026, EC 4.2.1.17). Catalysed by enoyl-CoA hydratase: ECHS1; enoyl-CoA hydratase / 3-hydroxyacyl-CoA dehydrogenase / 3,2-trans-enoyl-CoA isomerase: EHHADH; enoyl-CoA hydratase / long-chain 3-hydroxyacyl-CoA dehydrogenase: HADHA.
27) (S)-3-Hydroxybutanoyl-CoA <=> Acetoacetyl-CoA. (S)-3-Hydroxybutanoyl-CoA + NAD+ <=> Acetoacetyl-CoA + NADH + H+ (R01975, EC 1.1.1.35). Catalysed by 3-hydroxyacyl-CoA dehydrogenase: HADH; enoyl-CoA hydratase / 3-hydroxyacyl-CoA dehydrogenase / 3,2-trans-enoyl-CoA isomerase: EHHADH.
28) Acetoacetyl-CoA <=> Acetyl-CoA. 2 Acetyl-CoA <=> CoA + Acetoacetyl-CoA (R00238, EC 2.3.1.16, 2.3.1.9). Catalysed by acetyl-CoA C-acetyltransferase: ACAT1, ACAT2; acetyl-CoA acyltransferase 2: ACAA2; acetyl-CoA acyltransferase: HADHB; acetyl-CoA acyltransferase 1: ACAA1.

Fatty acid elongation in mitochondria (module M00085, complete in this genome)
1) Acyl-CoA + Acetyl-CoA => 3-Oxoacyl-CoA. Acyl-CoA + Acetyl-CoA <=> CoA + 3-Oxoacyl-CoA (R00391, EC 2.3.1.16). Catalysed by acetyl-CoA acyltransferase 2: ACAA2; acetyl-CoA acyltransferase: HADHB.
2) 3-Oxoacyl-CoA => (3S)-3-Hydroxyacyl-CoA. (3S)-3-Hydroxyacyl-CoA + NAD+ <=> 3-Oxoacyl-CoA + NADH + H+ (R01778, EC 1.1.1.211, 1.1.1.35). Catalysed by 3-hydroxyacyl-CoA dehydrogenase: HADH; enoyl-CoA hydratase / long-chain 3-hydroxyacyl-CoA dehydrogenase: HADHA.
3) (3S)-3-Hydroxyacyl-CoA => trans-2,3-Dehydroacyl-CoA. (3S)-3-Hydroxyacyl-CoA <=> trans-2,3-Dehydroacyl-CoA + H2O (R02685, EC 4.2.1.17). Catalysed by enoyl-CoA hydratase: ECHS1; enoyl-CoA hydratase / long-chain 3-hydroxyacyl-CoA dehydrogenase: HADHA.
4) trans-2,3-Dehydroacyl-CoA => Acyl-CoA. Acyl-CoA + NADP+ <=> trans-2,3-Dehydroacyl-CoA + NADPH + H+ (R07162, EC 1.3.1.38). Catalysed by mitochondrial enoyl-[acyl-carrier protein] reductase / trans-2-enoyl-CoA reductase: MECR.
5) From the substrate of step 1: Butanoyl-CoA + Acetyl-CoA <=> 3-Oxohexanoyl-CoA. Reaction R01177 (ACAT1, ACAT2, ACAA2, HADHB, ACAA1), as in step 24 of module M00087.
6) 3-Oxohexanoyl-CoA <=> (S)-Hydroxyhexanoyl-CoA. Reaction R04748 (HADH, EHHADH, HADHA), as in step 23 of module M00087.
7) (S)-Hydroxyhexanoyl-CoA <=> trans-Hex-2-enoyl-CoA. Reaction R04749 (ECHS1, EHHADH, HADHA), as in step 22 of module M00087.
8) trans-Hex-2-enoyl-CoA <=> Hexanoyl-CoA. trans-Hex-2-enoyl-CoA + NADPH + H+ <=> Hexanoyl-CoA + NADP+ (R06985, EC 1.3.1.38). Catalysed by mitochondrial enoyl-[acyl-carrier protein] reductase / trans-2-enoyl-CoA reductase: MECR.
9) Hexanoyl-CoA + Acetyl-CoA <=> 3-Oxooctanoyl-CoA. Reaction R04747 (ACAA2, HADHB, ACAA1), as in step 20 of module M00087.
10) 3-Oxooctanoyl-CoA <=> (S)-3-Hydroxyoctanoyl-CoA. Reaction R04745 (HADH, EHHADH, HADHA), as in step 19 of module M00087.
11) (S)-3-Hydroxyoctanoyl-CoA <=> trans-Oct-2-enoyl-CoA. Reaction R04746 (ECHS1, EHHADH, HADHA), as in step 18 of module M00087.
12) trans-Oct-2-enoyl-CoA <=> Octanoyl-CoA. Octanoyl-CoA + NADP+ <=> trans-Oct-2-enoyl-CoA + NADPH + H+ (R03776, EC 1.3.1.38). Catalysed by mitochondrial enoyl-[acyl-carrier protein] reductase / trans-2-enoyl-CoA reductase: MECR.
13) Octanoyl-CoA + Acetyl-CoA <=> 3-Oxodecanoyl-CoA. Reaction R03778 (ACAA2, HADHB, ACAA1), as in step 16 of module M00087.
14) 3-Oxodecanoyl-CoA <=> (S)-Hydroxydecanoyl-CoA. Reaction R04743 (HADH, EHHADH, HADHA), as in step 15 of module M00087.
15) (S)-Hydroxydecanoyl-CoA <=> trans-Dec-2-enoyl-CoA. Reaction R04744 (ECHS1, EHHADH, HADHA), as in step 14 of module M00087.
16) trans-Dec-2-enoyl-CoA <=> Decanoyl-CoA. Decanoyl-CoA + NADP+ <=> trans-Dec-2-enoyl-CoA + NADPH + H+ (R04753, EC 1.3.1.38). Catalysed by mitochondrial enoyl-[acyl-carrier protein] reductase / trans-2-enoyl-CoA reductase: MECR.
17) Decanoyl-CoA + Acetyl-CoA <=> 3-Oxododecanoyl-CoA. Reaction R04742 (ACAA2, HADHB, ACAA1), as in step 12 of module M00087.
18) 3-Oxododecanoyl-CoA <=> (S)-3-Hydroxydodecanoyl-CoA. Reaction R04741 (HADH, EHHADH, HADHA), as in step 11 of module M00087.
19) (S)-3-Hydroxydodecanoyl-CoA <=> 2-trans-Dodecenoyl-CoA. Reaction R04170 (ECHS1, EHHADH, HADHA), as in step 10 of module M00087.
20) 2-trans-Dodecenoyl-CoA <=> Lauroyl-CoA. Lauroyl-CoA + NADP+ <=> 2-trans-Dodecenoyl-CoA + NADPH + H+ (R03856, EC 1.3.1.38). Catalysed by mitochondrial enoyl-[acyl-carrier protein] reductase / trans-2-enoyl-CoA reductase: MECR.
21) Lauroyl-CoA + Acetyl-CoA <=> 3-Oxotetradecanoyl-CoA. Reaction R03858 (ACAA2, HADHB, ACAA1), as in step 8 of module M00087.
22) 3-Oxotetradecanoyl-CoA <=> (S)-3-Hydroxytetradecanoyl-CoA. Reaction R04739 (HADH, EHHADH, HADHA), as in step 7 of module M00087.
23) (S)-3-Hydroxytetradecanoyl-CoA <=> trans-Tetradec-2-enoyl-CoA. Reaction R04740 (ECHS1, EHHADH, HADHA), as in step 6 of module M00087.
24) trans-Tetradec-2-enoyl-CoA <=> Tetradecanoyl-CoA. Tetradecanoyl-CoA + NADP+ <=> trans-Tetradec-2-enoyl-CoA + NADPH + H+ (R03989, EC 1.3.1.38). Catalysed by mitochondrial enoyl-[acyl-carrier protein] reductase / trans-2-enoyl-CoA reductase: MECR.
25) Tetradecanoyl-CoA + Acetyl-CoA <=> 3-Oxopalmitoyl-CoA. Reaction R03991 (ACAA2, HADHB, ACAA1), as in step 4 of module M00087.
26) 3-Oxopalmitoyl-CoA <=> (S)-3-Hydroxyhexadecanoyl-CoA. Reaction R04737 (HADH, EHHADH, HADHA), as in step 3 of module M00087.
27) (S)-3-Hydroxyhexadecanoyl-CoA <=> trans-Hexadec-2-enoyl-CoA. Reaction R04738 (ECHS1, EHHADH, HADHA), as in step 2 of module M00087.
28) trans-Hexadec-2-enoyl-CoA <=> Palmitoyl-CoA. Palmitoyl-CoA + NADP+ <=> trans-Hexadec-2-enoyl-CoA + NADPH + H+ (R01278, EC 1.3.1.38). Catalysed by mitochondrial enoyl-[acyl-carrier protein] reductase / trans-2-enoyl-CoA reductase: MECR.

Cholesterol biosynthesis, FPP => cholesterol (module M00101, complete in this genome)
1) trans,trans-Farnesyl diphosphate <=> Presqualene diphosphate. 2 trans,trans-Farnesyl diphosphate <=> Diphosphate + Presqualene diphosphate (R00702, EC 2.5.1.21). Catalysed by farnesyl-diphosphate farnesyltransferase: FDFT1 (105083369).
2) Presqualene diphosphate <=> Squalene. Presqualene diphosphate + NADPH + H+ <=> Diphosphate + Squalene + NADP+ (R02872, EC 2.5.1.21). Catalysed by farnesyl-diphosphate farnesyltransferase: FDFT1.
3) Squalene <=> (S)-2,3-Epoxysqualene. Squalene + Oxygen + [Reduced NADPH---hemoprotein reductase] <=> (S)-2,3-Epoxysqualene + [Oxidized NADPH---hemoprotein reductase] + H2O (R02874, EC 1.14.14.17). Catalysed by squalene monooxygenase: SQLE (105082932).
4) (S)-2,3-Epoxysqualene <=> Lanosterol (R03199, EC 5.4.99.7). Catalysed by lanosterol synthase: LSS (105077990).
5) Lanosterol <=> 4,4-Dimethyl-5alpha-cholesta-8,14,24-trien-3beta-ol. Lanosterol + 3 [Reduced NADPH---hemoprotein reductase] + 3 Oxygen <=> 4,4-Dimethyl-5alpha-cholesta-8,14,24-trien-3beta-ol + Formate + 3 [Oxidized NADPH---hemoprotein reductase] + 4 H2O (R05640, EC 1.14.14.154). Catalysed by sterol 14alpha-demethylase: CYP51A1 (105072505).
6) 4,4-Dimethyl-5alpha-cholesta-8,14,24-trien-3beta-ol <=> 14-Demethyllanosterol. 14-Demethyllanosterol + NADP+ <=> 4,4-Dimethyl-5alpha-cholesta-8,14,24-trien-3beta-ol + NADPH + H+ (R05639, EC 1.3.1.70). Catalysed by Delta14-sterol reductase: TM7SF2 (105070669); Delta14-sterol reductase (lamin-B receptor): LBR (105083938).
7) 14-Demethyllanosterol <=> 4alpha-Methylzymosterol-4-carboxylate. 14-Demethyllanosterol + 6 Ferrocytochrome b5 + 3 Oxygen + 6 H+ <=> 4alpha-Methylzymosterol-4-carboxylate + 6 Ferricytochrome b5 + 4 H2O (R07509, EC 1.14.18.9). Catalysed by methylsterol monooxygenase: MSMO1 (105079739).
8) 4alpha-Methylzymosterol-4-carboxylate <=> 3-Keto-4-methylzymosterol. 4alpha-Methylzymosterol-4-carboxylate + NADP+ <=> 3-Keto-4-methylzymosterol + NADPH + H+ + CO2 (R07494, EC 1.1.1.170). Catalysed by sterol-4alpha-carboxylate 3-dehydrogenase (decarboxylating): NSDHL (105070047).
9) 3-Keto-4-methylzymosterol <=> 4alpha-Methylzymosterol. 3-Keto-4-methylzymosterol + NADPH + H+ <=> 4alpha-Methylzymosterol + NADP+ (R07495, EC 1.1.1.270). Catalysed by 17beta-estradiol 17-dehydrogenase / 3beta-hydroxysteroid 3-dehydrogenase: HSD17B7 (105068038).
10) 4alpha-Methylzymosterol <=> 4alpha-Carboxy-5alpha-cholesta-8,24-dien-3beta-ol. 4alpha-Methylzymosterol + 6 Ferrocytochrome b5 + 3 Oxygen + 6 H+ <=> 4alpha-Carboxy-5alpha-cholesta-8,24-dien-3beta-ol + 6 Ferricytochrome b5 + 4 H2O (R12403, EC 1.14.18.9). Catalysed by methylsterol monooxygenase: MSMO1.
11) 4alpha-Carboxy-5alpha-cholesta-8,24-dien-3beta-ol <=> Zymosterone. 4alpha-Carboxy-5alpha-cholesta-8,24-dien-3beta-ol + NADP+ <=> Zymosterone + NADPH + H+ + CO2 (R12404, EC 1.1.1.170). Catalysed by sterol-4alpha-carboxylate 3-dehydrogenase (decarboxylating): NSDHL.
12) Zymosterone <=> Zymosterol. Zymosterone + NADPH + H+ <=> Zymosterol + NADP+ (R12405, EC 1.1.1.270). Catalysed by 17beta-estradiol 17-dehydrogenase / 3beta-hydroxysteroid 3-dehydrogenase: HSD17B7.
13) Zymosterol <=> 5alpha-Cholest-8-en-3beta-ol. Zymosterol + NADPH + H+ <=> 5alpha-Cholest-8-en-3beta-ol + NADP+ (R07498, EC 1.3.1.72). Catalysed by Delta24-sterol reductase: DHCR24 (105066413).
14) 5alpha-Cholest-8-en-3beta-ol <=> Lathosterol. Lathosterol <=> 5alpha-Cholest-8-en-3beta-ol (R03353, EC 5.3.3.5). Catalysed by cholestenol Delta-isomerase: EBP (105079388).
15) Lathosterol <=> 7-Dehydrocholesterol. Lathosterol + 2 Ferrocytochrome b5 + Oxygen + 2 H+ <=> 7-Dehydrocholesterol + 2 Ferricytochrome b5 + 2 H2O (R07215, EC 1.14.19.20). Catalysed by Delta7-sterol 5-desaturase: SC5D (105078647).
16) 7-Dehydrocholesterol <=> Cholesterol. Cholesterol + NAD+ <=> 7-Dehydrocholesterol + NADH + H+ (R01451, EC 1.3.1.21). Catalysed by 7-dehydrocholesterol reductase: DHCR7 (105070372). Alternatively: Cholesterol + NADP+ <=> 7-Dehydrocholesterol + NADPH + H+ (R01456, EC 1.3.1.21). Catalysed by 7-dehydrocholesterol reductase: DHCR7.

N-glycan precursor biosynthesis (module M00055, complete in this genome)
1) Dolichyl phosphate <=> N-Acetyl-D-glucosaminyldiphosphodolichol. UDP-N-acetyl-alpha-D-glucosamine + Dolichyl phosphate <=> UMP + N-Acetyl-D-glucosaminyldiphosphodolichol (R05969, EC 2.7.8.15). Catalysed by UDP-N-acetylglucosamine--dolichyl-phosphate N-acetylglucosaminephosphotransferase: DPAGT1 (105067792).
2) N-Acetyl-D-glucosaminyldiphosphodolichol <=> N,N'-Chitobiosyldiphosphodolichol. UDP-N-acetyl-D-glucosamine + N-Acetyl-D-glucosaminyldiphosphodolichol <=> UDP + N,N'-Chitobiosyldiphosphodolichol (R05970, EC 2.4.1.141). Catalysed by beta-1,4-N-acetylglucosaminyltransferase: ALG13 (105079102); beta-1,4-N-acetylglucosaminyltransferase: ALG14 (105065334).
3) N,N'-Chitobiosyldiphosphodolichol <=> (GlcNAc)2 (Man)1 (PP-Dol)1. GDP-D-mannose + N,N'-Chitobiosyldiphosphodolichol <=> GDP + G00003 (R05972, EC 2.4.1.142). Catalysed by beta-1,4-mannosyltransferase: ALG1 (105065762).
4) (GlcNAc)2 (Man)1 (PP-Dol)1 <=> (GlcNAc)2 (Man)2 (PP-Dol)1. GDP-D-mannose + G00003 <=> GDP + G00004 (R05973, EC 2.4.1.132). Catalysed by alpha-1,3/alpha-1,6-mannosyltransferase: ALG2 (105067394).
5) (GlcNAc)2 (Man)2 (PP-Dol)1 <=> (GlcNAc)2 (Man)3 (PP-Dol)1. GDP-D-mannose + G00004 <=> GDP + G00005 (R06238, EC 2.4.1.257). Catalysed by alpha-1,3/alpha-1,6-mannosyltransferase: ALG2.
6) (GlcNAc)2 (Man)3 (PP-Dol)1 <=> (GlcNAc)2 (Man)4 (PP-Dol)1. G00005 + GDP-D-mannose <=> G10526 + GDP (R06127, EC 2.4.1.131). Catalysed by alpha-1,2-mannosyltransferase: ALG11 (105066177).
7) (GlcNAc)2 (Man)4 (PP-Dol)1 <=> (GlcNAc)2 (Man)5 (PP-Dol)1. G10526 + GDP-D-mannose <=> G00006 + GDP (R06128, EC 2.4.1.131). Catalysed by alpha-1,2-mannosyltransferase: ALG11.
8) (GlcNAc)2 (Man)5 (PP-Dol)1 <=> (GlcNAc)2 (Man)6 (PP-Dol)1. Dolichyl phosphate D-mannose + G00006 <=> Dolichyl phosphate + G10595 (R06258, EC 2.4.1.258). Catalysed by alpha-1,3-mannosyltransferase: ALG3 (105063356).
9) (GlcNAc)2 (Man)6 (PP-Dol)1 <=> (GlcNAc)2 (Man)7 (PP-Dol)1. Dolichyl phosphate D-mannose + G10595 <=> Dolichyl phosphate + G10596 (R06259, EC 2.4.1.259). Catalysed by alpha-1,2-mannosyltransferase: ALG9 (105080045).
10) (GlcNAc)2 (Man)7 (PP-Dol)1 <=> (GlcNAc)2 (Man)8 (PP-Dol)1. Dolichyl phosphate D-mannose + G10596 <=> Dolichyl phosphate + G10597 (R06260, EC 2.4.1.260). Catalysed by alpha-1,6-mannosyltransferase: ALG12 (105070796).
